One subsystem of 726.440 (emmamglass/PATHGENN), a genome-scale metabolic model of Haemophilus haemolyticus: 68 reactions and 42 genes.
The model file names no subsystems; reactions are grouped by the subsystem or pathway that their identifiers have in BiGG, VMH, KEGG or MetaCyc, so a group may be only a fragment of its pathway.
Identifiers like bbay:A4V04_06110 are KEGG genes, often of other species, which seem to stand in for this genome's matching genes.

1. 5-Methylcytosine aminohydrolase, EC 3.5.4.1
   5-Methylcytosine + H2O + H+ ⇌ Thymine + NH3  (cytosol)
   Genes: bbay:A4V04_06110

2. 5,6-Dihydrothymine:NAD+ oxidoreductase, EC 1.3.1.1
   Dihydrothymine + NAD ⇌ NADH + H+ + Thymine  (cytosol)
   Genes: abri:DFR85_02865

3. Cytosine aminohydrolase, EC 3.5.4.1
   Cytosine + H2O + H+ → Uracil + NH3  (cytosol)
   Genes: bbay:A4V04_06110

4. UMP diphosphorylase, EC 2.4.2.9
   PRPP + Uracil → PPi + H+ + UMP  (cytosol)
   Genes: hhz:NCTC10839_01707 or hit:NTHI0589

5. Rxnqt-4150, EC 3.1.3.5
   H2O + UMP → Uridine + Phosphate  (cytosol)
   Genes: bana:BARAN1_0251 or hay:C3V42_06475 or hiw:NTHI477_00146 or vig:BKP57_13970 or hay:C3V42_04485

6. Cytidine Deaminase, EC 3.5.4.5
   H2O + H+ + Cytidine ⇌ NH3 + Uridine  (cytosol)
   Genes: hhz:NCTC10839_01569 or dau:Daud_2046

7. ITP:uridine 5'-phosphotransferase, EC 2.7.1.48
   ITP + Uridine ⇌ H+ + IDP + UMP  (cytosol)
   Genes: hhz:NCTC10839_00978 or abat:CFX1CAM_0174

8. ITP:cytidine 5'-phosphotransferase, EC 2.7.1.48
   ITP + Cytidine ⇌ CMP + H+ + IDP  (cytosol)
   Genes: hhz:NCTC10839_00978 or abat:CFX1CAM_0174

9. Ump Kinase, EC 2.7.4.14, 2.7.4.22, 2.7.4.4
   ATP + H+ + UMP ⇌ ADP + UDP  (cytosol)
   Genes: hhz:NCTC10839_00202 or hhz:NCTC10839_01716

10. dUTP:uridine 5'-phosphotransferase, EC 2.7.1.48
   Uridine + dUTP ⇌ H+ + UMP + dUDP  (cytosol)
   Genes: hhz:NCTC10839_00978 or abat:CFX1CAM_0174

11. dGTP:uridine 5'-phosphotransferase, EC 2.7.1.48
   dGTP + Uridine ⇌ H+ + UMP + dGDP  (cytosol)
   Genes: hhz:NCTC10839_00978 or abat:CFX1CAM_0174

12. GTP:uridine 5'-phosphotransferase, EC 2.7.1.48
   GTP + Uridine ⇌ GDP + H+ + UMP  (cytosol)
   Genes: hhz:NCTC10839_00978 or abat:CFX1CAM_0174

13. UTP:uridine 5'-phosphotransferase, EC 2.7.1.48
   UTP + Uridine ⇌ UDP + H+ + UMP  (cytosol)
   Genes: hhz:NCTC10839_00978 or abat:CFX1CAM_0174

14. dCTP:uridine 5'-phosphotransferase, EC 2.7.1.48
   Uridine + dCTP ⇌ H+ + UMP + dCDP  (cytosol)
   Genes: hhz:NCTC10839_00978 or abat:CFX1CAM_0174

15. dTTP:uridine 5'-phosphotransferase, EC 2.7.1.48
   Uridine + TTP ⇌ H+ + UMP + dTDP  (cytosol)
   Genes: hhz:NCTC10839_00978 or abat:CFX1CAM_0174

16. ATP:uridine 5'-phosphotransferase, EC 2.7.1.48
   ATP + Uridine ⇌ ADP + H+ + UMP  (cytosol)
   Genes: hhz:NCTC10839_00978 or abat:CFX1CAM_0174

17. dATP:uridine 5'-phosphotransferase, EC 2.7.1.48
   dATP + Uridine ⇌ H+ + UMP + dADP  (cytosol)
   Genes: hhz:NCTC10839_00978 or abat:CFX1CAM_0174

18. dATP:cytidine 5'-phosphotransferase, EC 2.7.1.48
   dATP + Cytidine ⇌ CMP + H+ + dADP  (cytosol)
   Genes: hhz:NCTC10839_00978 or abat:CFX1CAM_0174

19. Thymidylate Kinase, EC 2.7.4.12, 2.7.4.13, 2.7.4.9
   ATP + H+ + dTMP ⇌ dTDP + ADP  (cytosol)
   Genes: hil:HICON_09600

20. Dtdp Phosphotransferase, EC 2.7.4.6
   ATP + dTDP ⇌ TTP + ADP  (cytosol)
   Genes: hil:HICON_05260

21. dTTP:cytidine 5'-phosphotransferase, EC 2.7.1.48
   TTP + Cytidine ⇌ CMP + H+ + dTDP  (cytosol)
   Genes: hhz:NCTC10839_00978 or abat:CFX1CAM_0174

22. 2'-Deoxycytidine diphosphate:oxidized-thioredoxin 2'-oxidoreductase, EC 1.17.4.1
   CDP + trdrd ⇌ dCDP + H2O + trdox  (cytosol)
   Genes: hay:C3V42_00940 or hay:C3V42_00935

23. Dcdp Phosphotransferase, EC 2.7.4.6
   ATP + dCDP ⇌ dCTP + ADP  (cytosol)
   Genes: hil:HICON_05260

24. dCTP:cytidine 5'-phosphotransferase, EC 2.7.1.48
   dCTP + Cytidine ⇌ CMP + H+ + dCDP  (cytosol)
   Genes: hhz:NCTC10839_00978 or abat:CFX1CAM_0174

25. Cytidylate Kinase, EC 2.7.4.14, 2.7.4.25
   ATP + H+ + dCMP ⇌ ADP + dCDP  (cytosol)
   Genes: hhz:NCTC10839_01716

26. Dctp Deaminase, EC 3.5.4.13
   H2O + H+ + dCTP ⇌ NH3 + dUTP  (cytosol)
   Genes: hay:C3V42_07190

27. Dutp Pyrophosphatase, EC 3.6.1.19, 3.6.1.23
   dUTP + H2O → dUMP + PPi + 2 H+  (cytosol)
   Genes: hpr:PARA_03100 or hhz:NCTC10839_00211 or hin:HI0954 or cst:CLOST_0588

28. 5'-Nucleotidase (Dump), EC 3.1.3.5
   H2O + dUMP → Deoxyuridine + Phosphate  (cytosol)
   Genes: bana:BARAN1_0251 or hay:C3V42_06475 or hiw:NTHI477_00146 or vig:BKP57_13970 or hay:C3V42_04485

29. Deoxycytidine aminohydrolase, EC 3.5.4.14, 3.5.4.5
   H2O + H+ + Deoxycytidine ⇌ NH3 + Deoxyuridine  (cytosol)
   Genes: hhz:NCTC10839_01569 or dau:Daud_2046

30. ATP:deoxyuridine 5'-phosphotransferase, EC 2.7.1.21
   ATP + Deoxyuridine ⇌ ADP + H+ + dUMP  (cytosol)
   Genes: hip:CGSHiEE_00345

31. ATP:dUMP phosphotransferase, EC 2.7.4.4, 2.7.4.9
   ATP + H+ + dUMP ⇌ ADP + dUDP  (cytosol)
   Genes: hil:HICON_09600

32. 2'-Deoxyuridine 5'-diphosphate:oxidized-thioredoxin, EC 1.17.4.1
   UDP + trdrd ⇌ dUDP + trdox + H2O  (cytosol)
   Genes: hay:C3V42_00940 or hay:C3V42_00935

33. Dudp Phosphotransferase, EC 2.7.4.6
   ATP + dUDP ⇌ ADP + dUTP  (cytosol)
   Genes: hil:HICON_05260

34. dUTP:cytidine 5'-phosphotransferase, EC 2.7.1.48
   dUTP + Cytidine ⇌ CMP + H+ + dUDP  (cytosol)
   Genes: hhz:NCTC10839_00978 or abat:CFX1CAM_0174

35. Thioredoxin Reductase (Nadph), EC 1.6.4.5, 1.8.1.9
   NADPH + H+ + trdox ⇌ NADP + trdrd  (cytosol)
   Genes: halr:EFA46_010485 or nge:Natgr_3698 or goq:ACH46_10195 or hiu:HIB_13160

36. 5,10-Methylenetetrahydrofolate:dUMP C-methyltransferase, EC 2.1.1.45
   5-10-Methylenetetrahydrofolate + dUMP → dTMP + Dihydrofolate  (cytosol)
   Genes: hia:H733_1539

37. 5'-nucleotidase (dTMP), EC 3.1.3.35, 3.1.3.5
   dTMP + H2O → Thymidine + Phosphate  (cytosol)
   Genes: bana:BARAN1_0251 or hay:C3V42_06475 or hiw:NTHI477_00146 or vig:BKP57_13970 or hay:C3V42_04485

38. ATP:thymidine 5'-phosphotransferase, EC 2.7.1.21
   Thymidine + ATP ⇌ dTMP + ADP + H+  (cytosol)
   Genes: hip:CGSHiEE_00345

39. deoxyuridine:orthophosphate 2-deoxy-D-ribosyltransferase, EC 2.4.2.1, 2.4.2.23, 2.4.2.3
   Phosphate + Deoxyuridine ⇌ deoxyribose-1-phosphate + Uracil  (cytosol)
   Genes: hhz:NCTC10839_00188 or hhz:NCTC10839_00627

40. Uridine:Phosphate Alpha-D-Ribosyltransferase, EC 2.4.2.2, 2.4.2.3
   Phosphate + Uridine ⇌ Uracil + Ribose 1-phosphate  (cytosol)
   Genes: hhz:NCTC10839_00188

41. 5,6-Dihydrouracil:NAD+ oxidoreductase, EC 1.3.1.1
   Hydrouracil + NAD ⇌ NADH + H+ + Uracil  (cytosol)
   Genes: abri:DFR85_02865

42. dGTP:cytidine 5'-phosphotransferase, EC 2.7.1.48
   dGTP + Cytidine ⇌ CMP + H+ + dGDP  (cytosol)
   Genes: hhz:NCTC10839_00978 or abat:CFX1CAM_0174

43. ODCase, EC 4.1.1.23
   Orotidylic acid + H+ → CO2 + UMP  (cytosol)
   Genes: hhz:NCTC10839_01711

44. 5'-Nucleotidase (Dcmp), EC 3.1.3.-, 3.1.3.5
   dCMP + H2O → Deoxycytidine + Phosphate  (cytosol)
   Genes: bana:BARAN1_0251 or hay:C3V42_06475 or hiw:NTHI477_00146 or vig:BKP57_13970 or hay:C3V42_04485

45. Cytidine-5'-Monophosphate Phosphohydrolase, EC 3.1.3.5, 3.1.3.91
   H2O + CMP → Cytidine + Phosphate  (cytosol)
   Genes: bana:BARAN1_0251 or hay:C3V42_06475 or hiw:NTHI477_00146 or vig:BKP57_13970 or hay:C3V42_04485

46. UTP:cytidine 5'-phosphotransferase, EC 2.7.1.48
   UTP + Cytidine ⇌ UDP + CMP + H+  (cytosol)
   Genes: hhz:NCTC10839_00978 or abat:CFX1CAM_0174

47. ATP:cytidine 5'-phosphotransferase, EC 2.7.1.-, 2.7.1.213, 2.7.1.48
   ATP + Cytidine ⇌ ADP + CMP + H+  (cytosol)
   Genes: hhz:NCTC10839_00978 or abat:CFX1CAM_0174

48. GTP:cytidine 5'-phosphotransferase, EC 2.7.1.-, 2.7.1.48
   GTP + Cytidine ⇌ GDP + CMP + H+  (cytosol)
   Genes: hhz:NCTC10839_00978 or abat:CFX1CAM_0174

49. 2',3'-Cyclic UMP 3'-nucleotidohydrolase, EC 3.1.4.16
   2',3'-Cyclic UMP + H2O ⇌ 3'-UMP + H+  (cytosol)
   Genes: hay:C3V42_04270 or vig:BKP57_13970

50. 3'-nucleotidase (3'-UMP), EC 3.1.3.6
   H2O + 3'-UMP → Phosphate + Uridine  (cytosol)
   Genes: hay:C3V42_04270 or vig:BKP57_13970

51. 2',3'-Cyclic CMP 3'-nucleotidohydrolase, EC 3.1.4.16
   2',3'-Cyclic CMP + H2O ⇌ 3'-CMP + H+  (cytosol)
   Genes: hay:C3V42_04270 or vig:BKP57_13970

52. 3'-nucleotidase (3'-cMP), EC 3.1.3.6
   H2O + 3'-CMP → Phosphate + Cytidine  (cytosol)
   Genes: hay:C3V42_04270 or vig:BKP57_13970

53. (S)-dihydroorotate:quinone oxidoreductase, EC 1.3.5.2
   S-Dihydroorotate + Chinone ⇌ Orotate + Quinol  (cytosol)
   Genes: hiq:CGSHiGG_00770

54. OPRT, EC 2.4.2.10
   PPi + H+ + Orotidylic acid ⇌ PRPP + Orotate  (cytosol)
   Genes: hin:HI0272

55. ATP:UDP phosphotransferase, EC 2.7.4.6
   ATP + UDP ⇌ ADP + UTP  (cytosol)
   Genes: hil:HICON_05260

56. Uridine triphosphate pyrophosphohydrolase, EC 3.6.1.19, 3.6.1.8
   H2O + UTP → PPi + 2 H+ + UMP  (cytosol)
   Genes: hit:NTHI0591

57. CTP synthase, EC 6.3.4.2
   H2O + ATP + L-Glutamine + UTP → ADP + Phosphate + L-Glutamate + CTP + 2 H+  (cytosol)
   Genes: hhz:NCTC10839_00178 or hhm:BN341_18130

58. ATP:CDP phosphotransferase, EC 2.7.4.6
   ATP + CDP ⇌ ADP + CTP  (cytosol)
   Genes: hil:HICON_05260

59. Ctp Diphosphohydrolase (Diphosphate-Forming), EC 3.6.1.-, 3.6.1.65, 3.6.1.8
   CTP + H2O → PPi + CMP + 2 H+  (cytosol)
   Genes: hit:NTHI0591

60. CTP aminohydrolase, EC 3.5.4.13
   H2O + CTP + H+ ⇌ NH3 + UTP  (cytosol)
   Genes: hay:C3V42_07190

61. Utp:Ammonia Ligase (Adp-Forming), EC 6.3.4.2
   ATP + NH3 + UTP → ADP + Phosphate + CTP + 2 H+  (cytosol)
   Genes: hhz:NCTC10839_00178 or hhm:BN341_18130

62. Atp:2'-Deoxy-5-Hydroxymethylcytidine-5'-Diphosphate Phosphotransferase, EC 2.7.4.6
   2'-Deoxy-5-hydroxymethylcytidine-5'-diphosphate + ATP ⇌ 2'-Deoxy-5-hydroxymethylcytidine-5'-triphosphate + ADP  (cytosol)
   Genes: hil:HICON_05260

63. Udpglucose Pyrophosphohydrolase, EC 3.6.1.45, 3.6.1.8, 3.6.1.9
   H2O + UDP-glucose → 2 H+ + Glucose-1-phosphate + UMP  (cytosol)
   Genes: hit:NTHI0591

64. Beta-ureidopropionase, EC 3.5.1.6
   3-Ureidopropanoate + H2O + 2 H+ → beta-Alanine + CO2 + NH3  (cytosol)
   Genes: hin:HI0588

65. 3-Ureidoisobutyrate amidohydrolase, EC 3.5.1.6
   3-Ureidoisobutyrate + H2O + 2 H+ → L-3-Amino-isobutyrate + CO2 + NH3  (cytosol)
   Genes: hin:HI0588

66. 3-Hydroxypropionate:Nadp+ Oxidoreductase, EC 1.1.1.-, 1.1.1.298
   Hydracrylic acid + NADP ⇌ 3-Oxopropanoate + NADPH + H+  (cytosol)
   Genes: hhz:NCTC10839_01433

67. CARBPSYN-RXN, EC 6.3.5.5
   H2O + 2 ATP + L-Glutamine + H2CO3 → 2 ADP + Phosphate + L-Glutamate + 2 H+ + Carbamoylphosphate  (cytosol)
   Genes: haxi:HAALTHF_04080n

68. Cytidylate Kinase, EC 2.7.4.14, 2.7.4.25
   ATP + CMP + H+ ⇌ ADP + CDP  (cytosol)
   Genes: hhz:NCTC10839_01716

Genes: hay:C3V42_00940, hay:C3V42_00935, halr:EFA46_010485, nge:Natgr_3698, goq:ACH46_10195, hiu:HIB_13160, bbay:A4V04_06110, hhz:NCTC10839_01707, hit:NTHI0589, hhz:NCTC10839_01711, hpr:PARA_03100, hhz:NCTC10839_00211, hin:HI0954, cst:CLOST_0588, bana:BARAN1_0251, hay:C3V42_06475, hiw:NTHI477_00146, vig:BKP57_13970, hay:C3V42_04485, hil:HICON_09600, hay:C3V42_04270, hiq:CGSHiGG_00770, hil:HICON_05260, hhz:NCTC10839_01569, dau:Daud_2046, hit:NTHI0591, hhz:NCTC10839_00178, hhm:BN341_18130, hip:CGSHiEE_00345, hhz:NCTC10839_00202, hhz:NCTC10839_01716, hia:H733_1539, hin:HI0588, hhz:NCTC10839_01433, haxi:HAALTHF_04080n, hin:HI0272, hhz:NCTC10839_00978, abat:CFX1CAM_0174, hhz:NCTC10839_00188, hhz:NCTC10839_00627, hay:C3V42_07190, abri:DFR85_02865

Subsystem: Pyrimidine metabolism